# Inositol phosphate metabolism - Streptomyces sp. YIM 121038
KEGG pathway styi00562
Organism: Streptomyces sp. YIM 121038 (Prokaryotes > Bacteria > Actinomycetota > Streptomyces)
The steps and any description are KEGG's general ones. This genome's genes are matched to them by orthology.
Class: Metabolism > Carbohydrate metabolism

Reactions
  1D-myo-Inositol 3-phosphate => myo-Inositol. 1D-myo-Inositol 3-phosphate + H2O <=> myo-Inositol + Orthophosphate (R01187, EC 3.1.3.25). Catalysed by myo-inositol-1(or 4)-monophosphatase: suhB1 (C9F11_30145), suhB3 (C9F11_35975).
  1-Phosphatidyl-D-myo-inositol => Inositol 1-phosphate. 1-Phosphatidyl-D-myo-inositol + H2O <=> Inositol 1-phosphate + 1,2-Diacyl-sn-glycerol (R03332, EC 3.1.4.3, 4.6.1.13). Catalysed by phospholipase C: plcN1 (C9F11_28520), plcN2 (C9F11_32870); 1-phosphatidylinositol phosphodiesterase: plcA (C9F11_28315).
  Inositol 1-phosphate => myo-Inositol. Inositol 1-phosphate + H2O <=> myo-Inositol + Orthophosphate (R01185, EC 3.1.3.25). Catalysed by myo-inositol-1(or 4)-monophosphatase: suhB1, suhB3.
  myo-Inositol <=> 2,4,6/3,5-Pentahydroxycyclohexanone. myo-Inositol + NAD+ <=> 2,4,6/3,5-Pentahydroxycyclohexanone + NADH + H+ (R01183, EC 1.1.1.18). Catalysed by myo-inositol 2-dehydrogenase / D-chiro-inositol 1-dehydrogenase: idhA (C9F11_31890), iolG2 (C9F11_40370).
  2,4,6/3,5-Pentahydroxycyclohexanone <=> 3D-3,5/4-Trihydroxycyclohexane-1,2-dione. 2,4,6/3,5-Pentahydroxycyclohexanone <=> 3D-3,5/4-Trihydroxycyclohexane-1,2-dione + H2O (R02782, EC 4.2.1.44). Catalysed by inosose dehydratase: iolE1 (C9F11_15200).
  3D-3,5/4-Trihydroxycyclohexane-1,2-dione => 5-Deoxy-D-glucuronate. 3D-3,5/4-Trihydroxycyclohexane-1,2-dione + H2O <=> 5-Deoxy-D-glucuronate (R08603, EC 3.7.1.22). Catalysed by 3D-(3,5/4)-trihydroxycyclohexane-1,2-dione acylhydrolase (decyclizing): iolD (C9F11_15180).
  5-Deoxy-D-glucuronate <=> 2-Deoxy-5-keto-D-gluconic acid (R08503, EC 5.3.1.30). Catalysed by 5-deoxy-glucuronate isomerase: iolB (C9F11_15185).
  3-Oxopropanoate => Acetyl-CoA. 3-Oxopropanoate + CoA + NAD+ <=> Acetyl-CoA + CO2 + NADH + H+ (R00705, EC 1.2.1.18, 1.2.1.27). Catalysed by malonate-semialdehyde dehydrogenase (acetylating) / methylmalonate-semialdehyde dehydrogenase: mmsA1 (C9F11_15175), mmsA3 (C9F11_36815).
  3-Oxopropanoate => Acetyl-CoA. 3-Oxopropanoate + CoA + NADP+ <=> Acetyl-CoA + CO2 + NADPH + H+ (R00706, EC 1.2.1.18). Catalysed by malonate-semialdehyde dehydrogenase (acetylating) / methylmalonate-semialdehyde dehydrogenase: mmsA1, mmsA3.
  Glycerone phosphate => D-Glyceraldehyde 3-phosphate. D-Glyceraldehyde 3-phosphate <=> Glycerone phosphate (R01015, EC 5.3.1.1). Catalysed by triosephosphate isomerase (TIM): tpiA (C9F11_10865).
  1D-myo-Inositol 3-phosphate => 1-Phosphatidyl-1D-myo-inositol 3-phosphate. 1D-myo-Inositol 3-phosphate + CDP-diacylglycerol <=> 1-Phosphatidyl-1D-myo-inositol 3-phosphate + CMP (R13328, EC 2.7.8.-). Catalysed by phosphatidylinositol phosphate synthase: pgsA2 (C9F11_07975).
  myo-Inositol 4-phosphate => myo-Inositol. myo-Inositol 4-phosphate + H2O <=> myo-Inositol + Orthophosphate (R01186, EC 3.1.3.25). Catalysed by myo-inositol-1(or 4)-monophosphatase: suhB1, suhB3.
  Phytic acid => D-myo-Inositol 1,2,4,5,6-pentakisphosphate. Phytic acid + H2O <=> D-myo-Inositol 1,2,4,5,6-pentakisphosphate + Orthophosphate (R03371, EC 3.1.3.8). Catalysed by 3-phytase: phy (C9F11_36860).
  D-Glucose 6-phosphate <=> 1D-myo-Inositol 3-phosphate (R07324, EC 5.5.1.4). Catalysed by myo-inositol-1-phosphate synthase: ino1 (C9F11_20715), ino2 (C9F11_32645).
  1D-chiro-Inositol <=> 1-Keto-D-chiro-inositol. 1D-chiro-Inositol + NAD+ <=> 1-Keto-D-chiro-inositol + NADH + H+ (R09951, EC 1.1.1.369). Catalysed by myo-inositol 2-dehydrogenase / D-chiro-inositol 1-dehydrogenase: idhA, iolG2.
